ANDROGEN AND ESTROGEN SYNTHESIS AND METABOLISM in an organism or community that the file does not name
Subsystem of iCHO1766 (KontoravdiLab/Bilevel-strain-design), a genome-scale metabolic model of an organism or community that the file does not name. It holds 50 reactions and 15 genes.

1. RE1582 (RE1582R)
   H+ + NADPH(-4) + O2 + Estrone cytosol → H2O + NADP(-3) + 4-hydroxyestrone  (endoplasmic reticulum)
   Genes: ((100751269) or (100755851) or (100759241) or (100766524)) and (100689241)

2. RE1587 (RE1587R), EC 1.14.14.1
   H+ + NADPH(-4) + O2 + Estrone cytosol → H2O + NADP(-3) + 2-Hydroxyestrone  (endoplasmic reticulum)
   Genes: ((100751269) or (100755851) or (100759241) or (100754177) or (100766524)) and (100689241)

3. RE1630 (RE1630R), EC 2.1.1.6
   2-Hydroxyestrone + S-Adenosyl-L-methionine ⇌ H+ + S-Adenosyl-L-homocysteine + 2-Methoxyestrone  (endoplasmic reticulum)

4. RE1635 (RE1635M)
   Reduced glutathione + 17beta-estradiol-2,3-quinone ⇌ 2-hydroxy-17beta-estradiol-4-S-glutathione  (mitochondrion)
   Genes: (100750691) or (100764455) or (100774867)

5. RE1635 (RE1635R)
   Reduced glutathione + 17beta-estradiol-2,3-quinone ⇌ 2-hydroxy-17beta-estradiol-4-S-glutathione  (endoplasmic reticulum)
   Genes: (100764249) or (100759236) or (100774867)

6. RE1635 (RE1635X)
   Reduced glutathione + 17beta-estradiol-2,3-quinone ⇌ 2-hydroxy-17beta-estradiol-4-S-glutathione  (peroxisome)
   Genes: (100750691) or (100774867)

7. RE1815 (RE1815M)
   Reduced glutathione + estrone-2,3-quinone ⇌ 2-hydroxyestrone-1-S-glutathione  (mitochondrion)
   Genes: (100750691) or (100764455) or (100774867)

8. RE1815 (RE1815R)
   Reduced glutathione + estrone-2,3-quinone ⇌ 2-hydroxyestrone-1-S-glutathione  (endoplasmic reticulum)
   Genes: (100764249) or (100759236) or (100774867)

9. RE1815 (RE1815X)
   Reduced glutathione + estrone-2,3-quinone ⇌ 2-hydroxyestrone-1-S-glutathione  (peroxisome)
   Genes: (100750691) or (100774867)

10. RE1816 (RE1816M)
   Reduced glutathione + 17beta-estradiol-3,4-quinone ⇌ 4-hydroxy-17beta-estradiol-2-S-glutathione  (mitochondrion)
   Genes: (100750691) or (100764455) or (100774867)

11. RE1816 (RE1816R)
   Reduced glutathione + 17beta-estradiol-3,4-quinone ⇌ 4-hydroxy-17beta-estradiol-2-S-glutathione  (endoplasmic reticulum)
   Genes: (100764249) or (100759236) or (100774867)

12. RE1816 (RE1816X)
   Reduced glutathione + 17beta-estradiol-3,4-quinone ⇌ 4-hydroxy-17beta-estradiol-2-S-glutathione  (peroxisome)
   Genes: (100750691) or (100774867)

13. RE1817 (RE1817M)
   Reduced glutathione + estrone-3,4-quinone ⇌ 4-hydroxyestrone-2-S-glutathione  (mitochondrion)
   Genes: (100750691) or (100764455) or (100774867)

14. RE1817 (RE1817R)
   Reduced glutathione + estrone-3,4-quinone ⇌ 4-hydroxyestrone-2-S-glutathione  (endoplasmic reticulum)
   Genes: (100764249) or (100759236) or (100774867)

15. RE1817 (RE1817X)
   Reduced glutathione + estrone-3,4-quinone ⇌ 4-hydroxyestrone-2-S-glutathione  (peroxisome)
   Genes: (100750691) or (100774867)

16. RE2235 (RE2235R), EC 1.14.13.-, 1.14.14.1
   H+ + NADPH(-4) + O2 + Estrone cytosol → H2O + NADP(-3) + 16alpha-Hydroxyestrone  (endoplasmic reticulum)
   Genes: ((100751269) or (100754177) or (100766524)) and (100689241)

17. RE2318 (RE2318M)
   Reduced glutathione + 17beta-estradiol-2,3-quinone ⇌ 2-hydroxy-17beta-estradiol-1-S-glutathione  (mitochondrion)
   Genes: (100750691) or (100764455) or (100774867)

18. RE2318 (RE2318R)
   Reduced glutathione + 17beta-estradiol-2,3-quinone ⇌ 2-hydroxy-17beta-estradiol-1-S-glutathione  (endoplasmic reticulum)
   Genes: (100764249) or (100759236) or (100774867)

19. RE2318 (RE2318X)
   Reduced glutathione + 17beta-estradiol-2,3-quinone ⇌ 2-hydroxy-17beta-estradiol-1-S-glutathione  (peroxisome)
   Genes: (100750691) or (100774867)

20. RE2319 (RE2319M)
   Reduced glutathione + estrone-2,3-quinone ⇌ 2-hydroxyestrone-4-S-glutathione  (mitochondrion)
   Genes: (100750691) or (100764455) or (100774867)

21. RE2319 (RE2319R)
   Reduced glutathione + estrone-2,3-quinone ⇌ 2-hydroxyestrone-4-S-glutathione  (endoplasmic reticulum)
   Genes: (100764249) or (100759236) or (100774867)

22. RE2319 (RE2319X)
   Reduced glutathione + estrone-2,3-quinone ⇌ 2-hydroxyestrone-4-S-glutathione  (peroxisome)
   Genes: (100750691) or (100774867)

23. RE3013 (RE3013R), EC 1.14.14.1
   H+ + NADPH(-4) + O2 + Estradiol c → H2O + NADP(-3) + 2-Hydroxyestradiol-17beta  (endoplasmic reticulum)
   Genes: ((100751269) or (100755851) or (100759241) or (100763166) or (100771066) or (100766524)) and (100689241)

24. RE3111 (RE3111M)
   H+ + NAD(1-) + Androst-5-ene-3beta,17beta-diol ⇌ NADH(2-) + 17beta-hydroxy-5alpha-androstan-3-one  (mitochondrion)
   Genes: (103163008) or (100770922)

25. RE3111 (RE3111R)
   H+ + NAD(1-) + Androst-5-ene-3beta,17beta-diol ⇌ NADH(2-) + 17beta-hydroxy-5alpha-androstan-3-one  (endoplasmic reticulum)
   Genes: (103163008) or (100770922)

26. RE1582 (RE1582L)
   H+ + O2 + Estrone cytosol + NADPH(-4) → H2O + 4-hydroxyestrone + NADP(-3)  (lysosome)

27. RE1587 (RE1587L), EC 1.14.14.1
   H+ + O2 + Estrone cytosol + NADPH(-4) → H2O + NADP(-3) + 2-Hydroxyestrone  (lysosome)

28. RE1699 (RE1699C)
   3 O2 + 2 H2O + estrone-2,3-semiquinone → 4 H+ + 4 superoxide + estrone-2,3-quinone  (cytosol)

29. RE1815 (RE1815C)
   Reduced glutathione + estrone-2,3-quinone ⇌ 2-hydroxyestrone-1-S-glutathione  (cytosol)

30. RE2319 (RE2319C)
   Reduced glutathione + estrone-2,3-quinone ⇌ 2-hydroxyestrone-4-S-glutathione  (cytosol)

31. RE1700 (RE1700C)
   3 O2 + 2 H2O + estrone-3,4-semiquinone → 4 H+ + 4 superoxide + estrone-3,4-quinone  (cytosol)

32. RE1817 (RE1817C)
   Reduced glutathione + estrone-3,4-quinone ⇌ 4-hydroxyestrone-2-S-glutathione  (cytosol)

33. RE1701 (RE1701C)
   3 O2 + 2 H2O + 17beta-estradiol-2,3-semiquinone → 4 H+ + 4 superoxide + 17beta-estradiol-2,3-quinone  (cytosol)

34. RE1635 (RE1635C)
   Reduced glutathione + 17beta-estradiol-2,3-quinone ⇌ 2-hydroxy-17beta-estradiol-4-S-glutathione  (cytosol)

35. RE2318 (RE2318C)
   Reduced glutathione + 17beta-estradiol-2,3-quinone ⇌ 2-hydroxy-17beta-estradiol-1-S-glutathione  (cytosol)

36. RE1702 (RE1702C)
   3 O2 + 2 H2O + 17beta-estradiol-3,4-semiquinone → 4 H+ + 4 superoxide + 17beta-estradiol-3,4-quinone  (cytosol)

37. RE1816 (RE1816C)
   Reduced glutathione + 17beta-estradiol-3,4-quinone ⇌ 4-hydroxy-17beta-estradiol-2-S-glutathione  (cytosol)

38. RE3111 (RE3111C)
   NAD(1-) + H+ + Androst-5-ene-3beta,17beta-diol ⇌ NADH(2-) + 17beta-hydroxy-5alpha-androstan-3-one  (cytosol)

39. RE3108 (RE3108C)
   NADP(-3) + 5alpha-androstane-3alpha,17beta-diol ⇌ H+ + NADPH(-4) + 17beta-hydroxy-5alpha-androstan-3-one  (cytosol)

40. RE1632 (RE1632C)
   O2 + H+ + NADPH(-4) + Estradiol c → NADP(-3) + H2O + 4,17 dihydroxy estradiol  (cytosol)

41. RE1628 (RE1628C)
   S-Adenosyl-L-methionine + 4,17 dihydroxy estradiol ⇌ H+ + S-Adenosyl-L-homocysteine + 4-methoxy-17beta-estradiol  (cytosol)

42. RE1627 (RE1627C)
   S-Adenosyl-L-methionine + 2-Hydroxyestradiol-17beta ⇌ H+ + S-Adenosyl-L-homocysteine + 2-hydroxy-3-methoxy-17beta-estradiol  (cytosol)

43. RE1629 (RE1629C)
   S-Adenosyl-L-methionine + 4-hydroxyestrone ⇌ H+ + S-Adenosyl-L-homocysteine + 4-methoxyestrone  (cytosol)

44. RE1630 (RE1630C), EC 2.1.1.6
   S-Adenosyl-L-methionine + 2-Hydroxyestrone ⇌ H+ + S-Adenosyl-L-homocysteine + 2-Methoxyestrone  (cytosol)

45. RE1631 (RE1631C)
   S-Adenosyl-L-methionine + 2-Hydroxyestrone ⇌ H+ + S-Adenosyl-L-homocysteine + 2-hydroxy-3-methoxyestrone  (cytosol)

46. RE2386 (RE2386C), EC 2.1.1.6
   S-Adenosyl-L-methionine + 2-Hydroxyestradiol-17beta ⇌ H+ + S-Adenosyl-L-homocysteine + 2-Methoxyestradiol-17beta  (cytosol)

47. RE1582 (RE1582C)
   O2 + H+ + NADPH(-4) + Estrone cytosol → NADP(-3) + H2O + 4-hydroxyestrone  (cytosol)

48. RE1587 (RE1587C), EC 1.14.14.1
   O2 + H+ + NADPH(-4) + Estrone cytosol → NADP(-3) + H2O + 2-Hydroxyestrone  (cytosol)

49. RE2235 (RE2235C), EC 1.14.13.-, 1.14.14.1
   O2 + H+ + NADPH(-4) + Estrone cytosol → NADP(-3) + H2O + 16alpha-Hydroxyestrone  (cytosol)

50. RE3013 (RE3013C), EC 1.14.14.1
   O2 + H+ + NADPH(-4) + Estradiol c → NADP(-3) + H2O + 2-Hydroxyestradiol-17beta  (cytosol)